Path2Models BMID000000141537: Glycerolipid metabolism
Organism: Penicillium chrysogenum (strain ATCC 28089 / DSM 1075 / Wisconsin 54-1255)
14 reactions and 21 genes.
The model assigns no subsystems; reactions are grouped by the KEGG pathway of their KEGG reaction, so a group may be only a fragment of its pathway. Arrows are two-way because the pipeline did not curate directions.

reaction | equation | compartment | EC | gene rule | PMID
MNXR2756_i: ATP:(R)-glycerate 3-phosphotransferase | H(+) + 3-phospho-D-glycerate + ADP <-> D-glycerate + ATP | intracellular | 2.7.1.31 | Pc13g05930 or Pc21g20370 or Pc22g21490 | -
MNXR2740_i: D-Glyceraldehyde:NAD+ oxidoreductase | H2O + D-glyceraldehyde + NAD(+) <-> 2 H(+) + NADH(2-) + D-glycerate | intracellular | 1.2.1.3 | Pc06g00180 or Pc21g22810 or Pc22g24860 | -
MNXR642_i: Glycerol:NADP+ oxidoreductase | H(+) + D-glyceraldehyde + NADPH <-> NADP(+) + alditol | intracellular | 1.1.1.1, 1.1.1.2, 1.1.1.21, 1.1.1.72 | Pc18g00530 | -
MNXR2771_i: ATP:glycerol 3-phosphotransferase | H(+) + sn-glycerol 3-phosphate(2-) + ADP <-> ATP + alditol | intracellular | 2.7.1.30 | Pc22g06070 or Pc22g13330 | -
MNXR2452_i: sn-glycerol-3-phosphate phosphohydrolase | H2O + sn-glycerol 3-phosphate(2-) <-> alditol + phosphate | intracellular | 3.1.3.21 | Pc22g06070 or Pc22g13330 | -
MNXR36039_i: Digalactosyl-diacylglycerol galactohydrolase | 3-[alpha-D-galactosyl-(1->6)-beta-D-galactosyl]-1,2-diacyl-sn-glycerol + H2O <-> D-galactopyranose + 1,2-diacyl-3-beta-D-galactosyl-sn-glycerol | intracellular | 3.2.1.22 | Pc21g14820 or Pc21g20400 | -
MNXR36178_i: Phospholipid:1,2-diacyl-sn-glycerol O-acyltransferase | H(+) + phospholipid derivative + 1,2-diacyl-sn-glycerol <-> a triacylglycerol + monoacylglycerol phosphate | intracellular | 2.3.1.158 | Pc12g15540 | -
MNXR32817_i: triacylglycerol acylhydrolase | H2O + a triacylglycerol <-> H(+) + 1,2-diacyl-sn-glycerol + fatty acid anion | intracellular | 3.1.1.3, 3.1.1.34, 3.1.1.79 | Pc16g02170 or Pc16g07520 or Pc21g12110 or Pc13g04400 | -
MNXR5828_i: acyl-CoA:1,2-diacyl-sn-glycerol O-acyltransferase | CoA + a triacylglycerol <-> acyl-CoA + 1,2-diacyl-sn-glycerol | intracellular | 2.3.1.20 | Pc13g04400 or Pc16g02170 or Pc16g07520 or Pc21g12110 | -
MNXR4097_i: 1,2-diacyl-sn-glycerol 3-phosphate phosphohydrolase | 1,2-diacyl-sn-glycerol + phosphate <-> a 1,2-diacylglycerol-3-phosphate + H2O | intracellular | 3.1.3.4, 3.1.3.81 | Pc16g14070 or Pc13g14470 | -
MNXR7806_i: acyl-CoA:1-acyl-sn-glycerol-3-phosphate 2-O-acyltransferase | a 1,2-diacylglycerol-3-phosphate + CoA <-> 1-acyl-sn-glycerol 3-phosphate + acyl-CoA | intracellular | 2.3.1.51 | Pc12g04190 or Pc13g04040 or Pc16g07520 | -
MNXR6027_i: acyl-CoA:sn-glycerol-3-phosphate 1-O-acyltransferase | CoA + 1-acyl-sn-glycerol 3-phosphate <-> acyl-CoA + sn-glycerol 3-phosphate(2-) | intracellular | 2.3.1.15 | Pc22g05820 | -
MNXR1417_i: ATP:1,2-diacylglycerol 3-phosphotransferase | H(+) + a 1,2-diacylglycerol-3-phosphate + ADP <-> ATP + 1,2-diacyl-sn-glycerol | intracellular | 2.7.1.107 | Pc13g14470 or Pc16g14070 | -
MNXR26420_i: 1,2-diacyl-sn-glycerol acylhydrolase | H2O + 1,2-diacyl-sn-glycerol <-> H(+) + a monoacylglycerol + fatty acid anion | intracellular | 3.1.1.-, 3.1.1.3, 3.1.1.79 | Pc16g02170 or Pc16g07520 or Pc21g12110 | -

Genes: Pc13g05930, Pc21g20370, Pc22g21490, Pc12g15540, Pc16g02170, Pc16g07520, Pc21g12110, Pc13g04400, Pc16g14070, Pc13g14470, Pc12g04190, Pc13g04040, Pc22g05820, Pc22g06070, Pc22g13330, Pc06g00180, Pc21g22810, Pc22g24860, Pc18g00530, Pc21g14820, Pc21g20400